# Cardiolipin Biosynthesis CL(11:0/i-15:0/22:0/23:0) (SMP0188002)

Organism: Homo sapiens
Category: Metabolite Pathway / Metabolic

## Description
Cardiolipin (CL) is an important component of the inner mitochondrial membrane where it constitutes about 20% of the total lipid composition. It is essential for the optimal function of numerous enzymes that are involved in mitochondrial energy metabolism (Wikipedia). Cardiolipin biosynthesis occurs mainly in the mitochondria, but there also exists an alternative synthesis route for CDP-diacylglycerol that takes place in the endoplasmic reticulum. This second route may supplement this pathway. All membrane-localized enzymes are coloured dark green in the image. First, dihydroxyacetone phosphate (or glycerone phosphate) from glycolysis is used by the cytosolic enzyme glycerol-3-phosphate dehydrogenase [NAD(+)] to synthesize sn-glycerol 3-phosphate. Second, the mitochondrial outer membrane enzyme glycerol-3-phosphate acyltransferase esterifies an acyl-group to the sn-1 position of sn-glycerol 3-phosphate to form 1-acyl-sn-glycerol 3-phosphate (lysophosphatidic acid or LPA). Third, the enzyme 1-acyl-sn-glycerol-3-phosphate acyltransferase converts LPA into phosphatidic acid (PA or 1,2-diacyl-sn-glycerol 3-phosphate) by esterifying an acyl-group to the sn-2 position of the glycerol backbone. PA is then transferred to the inner mitochondrial membrane to continue cardiolipin synthesis. Fourth, magnesium-dependent phosphatidate cytidylyltransferase catalyzes the conversion of PA into CDP-diacylglycerol. Fifth, CDP-diacylglycerol--glycerol-3-phosphate 3-phosphatidyltransferase synthesizes phosphatidylglycerophosphate (PGP). Sixth, phosphatidylglycerophosphatase and protein-tyrosine phosphatase dephosphorylates PGP to form phosphatidylglycerol (PG). Last, cardiolipin synthase catalyzes the synthesis of cardiolipin by transferring a phosphatidyl group from a second CDP-diacylglycerol to PG. It requires a divalent metal cation cofactor.

## References
PMID 16678169, PMID 21173190, PMID 22409430, PMID 18238778, PMID 16460752, PMID 24549054, PMID 7772607, PMID 14702039, PMID 17974005